Path2Models BMID000000140852: Propanoate metabolism
Organism: Methanocaldococcus vulcanius (strain ATCC 700851 / DSM 12094 / M7)
6 reactions and 8 genes.
The model assigns no subsystems; reactions are grouped by the KEGG pathway of their KEGG reaction, so a group may be only a fragment of its pathway. Arrows are two-way because the pipeline did not curate directions.

- CoA + acetoacetyl-CoA(4-) <=> 2 acetyl-CoA(4-) in the intracellular. Acetyl-CoA:acetyl-CoA C-acetyltransferase (EC 2.3.1.16, 2.3.1.9), encoded by METVU_RS02710.
- H(+) + malonyl-CoA(5-) + ADP + phosphate <=> acetyl-CoA(4-) + ATP + bicarbonate in the intracellular. Acetyl-CoA:carbon-dioxide ligase (ADP-forming) (EC 6.4.1.2), encoded by METVU_RS04285.
- H(+) + (S)-methylmalonyl-CoA(5-) + ADP + phosphate <=> ATP + bicarbonate + propionyl-CoA(4-) in the intracellular. Propanoyl-CoA:carbon-dioxide ligase (ADP-forming) (EC 6.4.1.3), encoded by METVU_RS04285.
- 2 H(+) + CO(2) + 2 reduced ferredoxin + propionyl-CoA(4-) <=> CoA + 2-oxobutanoate + 2 oxidized ferredoxin in the intracellular. 2-oxobutanoate:ferredoxin 2-oxidoreductase (CoA-propanoylating) (EC 1.2.7.1, 1.2.7.2), encoded by METVU_RS05660 or porD or porA or porB.
- ADP + phosphate + succinyl-CoA(5-) <=> CoA + succinate(2-) + ATP in the intracellular. Succinate:CoA ligase (ADP-forming) (EC 6.2.1.4, 6.2.1.5), encoded by sucD or sucC.
- H(+) + CoA + succinate(2-) + GTP <=> GDP(2-) + phosphate + succinyl-CoA(5-) in the intracellular. Succinate:CoA ligase (GDP-forming) (EC 6.2.1.4), encoded by sucD or sucC.